One subsystem of AGORA2 Escherichia coli O104 H4 str 11 4632 C4, a genome-scale metabolic model of Escherichia coli O104 H4 str 11 4632 C4, version 2.01: 17 reactions and 30 genes.

reaction | equation | compartment | EC | gene rule | PMID
2-Hydroxybutyrate:NAD+ Oxidoreductase | 2-Hydroxybutyrate + NAD+ <=> 2-Oxobutanoate + H+ + NADH | cytosol | 1.1.1.27 | EUNG_RS06150 | -
2-Oxobutanoate formate lyase | 2-Oxobutanoate + CoA => Formate + Propanoyl-CoA | cytosol | 2.3.1.54 | (EUNG_RS04185 or EUNG_RS08650 or EUNG_RS21940) or EUNG_RS08650 | -
Acylyl-CoA reductase | H+ + NADPH + acryloyl-CoA(4-) <=> NADP+ + Propanoyl-CoA | cytosol | - | WP_001281381.1 | -
2-Methylcitrate Synthase | H2O + Oxaloacetate + Propanoyl-CoA => 2-methylcitrate(3-) + CoA + H+ | cytosol | 2.3.3.5 | (EUNG_RS24445 or WP_001285908.1) or EUNG_RS03880 | -
2-methylcitrate dehydratase | 2-methylcitrate(3-) => (Z)-but-2-ene-1,2,3-tricarboxylate + H2O | cytosol | 4.2.1.79 | EUNG_RS24440 or WP_001275861.1 | -
2-methylisocitrate dehydratase | (Z)-but-2-ene-1,2,3-tricarboxylate + H2O => (2S,3R)-3-hydroxybutane-1,2,3-tricarboxylate | cytosol | 4.2.1.99 | - | -
methylisocitrate lyase | (2S,3R)-3-hydroxybutane-1,2,3-tricarboxylate <=> Pyruvate + Succinate | cytosol | 4.1.3.30 | WP_000052202.1 or EUNG_RS24450 | -
Malonyl CoA pyruvate carboxytransferase | Malonyl-CoA + Pyruvate <=> Acetyl-CoA + Oxaloacetate | cytosol | - | EUNG_RS02555 or WP_000013042.1 | -
S 2 Methyl 3 oxopropanoyl CoA pyruvate carboxyltransferase | (S)-methylmalonyl-CoA(5-) + Pyruvate <=> Oxaloacetate + Propanoyl-CoA | cytosol | - | WP_000013042.1 or EUNG_RS02555 | -
Propanoyl-CoA:acetyl-CoA C-acyltransferase | choloyl-CoA(4-) + Propanoyl-CoA <=> 3alpha,7alpha,12alpha-trihydroxy-24-oxo-5beta-cholestan-26-oyl-CoA(4-) + CoA | cytosol | - | WP_001386606.1 or EUNG_RS24400 | -
Phosphate acetyltransferase | phosphate + Propanoyl-CoA => CoA + Propanoyl phosphate | cytosol | 2.3.1.8 | WP_000086722.1 or EUNG_RS13140 | -
Propionate kinase | ADP + Propanoyl phosphate <=> ATP + Propionate | cytosol | 2.7.2.1 | (EUNG_RS13145 or WP_000095707.1 or EUNG_RS08645) or EUNG_RS08645 or EUNG_RS08645 | -
Acetate Coenzyme A Ligase (ADP-Forming) | ATP + CoA + Propionate => ADP + phosphate + Propanoyl-CoA | cytosol | 6.2.1.13 | (EUNG_RS03580 or WP_000078239.1) and EUNG_RS24435 | -
Acetyl Coenzyme A Synthase (Propionate) | ATP + CoA + Propionate => AMP + Propanoyl-CoA + Diphosphate | cytosol | 6.2.1.17 | EUNG_RS24435 | -
3-Hydroxypropionate Dehydrogenase | 3-hydroxypropionate + NAD+ <=> H+ + 3-oxopropanoate + NADH | cytosol | 1.1.1.59 | EUNG_RS17665 | -
3-Oxopropanoate:NADP+ oxidoreductase (decarboxylating, CoA-acetylating) | CoA + 3-oxopropanoate + NADP+ <=> H+ + Malonyl-CoA + NADPH | cytosol | - | WP_001289162.1 or EUNG_RS07175 or WP_000799956.1 | -
Acetoacetyl Coenzyme A:Acetate Coa-Transferase | Acetoacetate + ATP + CoA => Acetoacetyl-CoA + AMP + Diphosphate | cytosol | 6.2.1.16 | (WP_001295492.1 or EUNG_RS15885) and unknown gene | -

Subsystem: Propanoate metabolism